AGORA2 Lactobacillus crispatus FB049 03: Bile acid metabolism
Organism: Lactobacillus crispatus FB049 03
7 reactions and 3 genes.
Reactions are grouped by the subsystem they have in other AGORA2 strains.

reaction | equation | compartment | EC | gene rule | PMID
7alpha,12alpha-dihydroxy-3-oxochol-4-enoate hydro-lyase | 7alpha,12alpha-Dihydroxy-3-oxochol-4-enoate <=> H2O + 12alpha-Hydroxy-3-oxochola-4,6-dienoate | cytoplasm | - | WP_005722838.1 | -
Glycochenodeoxycholate hydrolysis by bile salt hydrolase (EC 3.5.1.24) | glycochenodeoxycholate + H2O => chenodeoxycholate + Glycine + H+ | extracellular | - | 883094.3.49.peg | -
Glycocholate hydrolysis by bile salt hydrolase (EC 3.5.1.24) | glycocholate + H2O => Cholate + Glycine + H+ | extracellular | - | 883094.3.49.peg | -
Glycodeoxycholate hydrolysis by bile salt hydrolase (EC 3.5.1.24) | Glycodeoxycholic Acid + H2O => deoxycholic acid + Glycine + H+ | extracellular | - | HMPREF9250_RS02090 | -
Taurochenodeoxycholate hydrolysis by bile salt hydrolase (EC 3.5.1.24, EC 3.5.1.74) | H2O + taurochenodeoxycholate => chenodeoxycholate + H+ + Taurine | extracellular | - | 883094.3.49.peg | -
Taurocholate hydrolysis by bile salt hydrolase (EC 3.5.1.24) | H2O + taurocholate => Cholate + H+ + Taurine | extracellular | - | 883094.3.49.peg | -
Taurodeoxycholate hydrolysis by bile salt hydrolase (EC 3.5.1.24) | H2O + Taurodeoxycholic acid => deoxycholic acid + Taurine | extracellular | - | HMPREF9250_RS02090 | -